One subsystem of AUG25_reduced_model_CF_ZeLa_P6_Bio17 (LewisLabUCSD/iCHO3K), a genome-scale metabolic model of an organism or community that the file does not name: 2 reactions.

Boundary reactions, Golgi apparatus, leaves the system: IgG.
Boundary reactions, endoplasmic reticulum, leaves the system: glycophosphatidylinositol (gpi) signal sequence (c-terminal peptide).

Subsystem: INTRACELLULAR DEMAND